# Caprolactam degradation - Ochrobactrum sp. EEELCW01
KEGG pathway ocl00930
Organism: Ochrobactrum sp. EEELCW01 (Prokaryotes > Bacteria > Alphaproteobacteria > Ochrobactrum)
Projected from a reference pathway through KEGG orthologs, so not all of it need apply to this organism.
Only part of this genome's gene assignments is listed here.
Class: Metabolism > Xenobiotics biodegradation and metabolism

## Reactions
- 5-Carboxy-2-pentenoyl-CoA => (3S)-3-Hydroxyadipyl-CoA. 5-Carboxy-2-pentenoyl-CoA + H2O <=> (3S)-3-Hydroxyadipyl-CoA (R06942, EC 4.2.1.17). Catalysed by enoyl-CoA hydratase: GTN27_12640; 3-hydroxyacyl-CoA dehydrogenase / enoyl-CoA hydratase / 3-hydroxybutyryl-CoA epimerase: GTN27_15000.
- (3S)-3-Hydroxyadipyl-CoA => 3-Oxoadipyl-CoA. (3S)-3-Hydroxyadipyl-CoA + NAD+ <=> 3-Oxoadipyl-CoA + NADH + H+ (R06941, EC 1.1.1.35). Catalysed by 3-hydroxyacyl-CoA dehydrogenase / enoyl-CoA hydratase / 3-hydroxybutyryl-CoA epimerase: GTN27_15000.
